Arginine and proline metabolism in Paracoccus denitrificans
Subsystem of Paracoccus_MinimalMedia_sMMO (Riemer1818/cattlelyst_models_2021), a genome-scale metabolic model of Paracoccus denitrificans. It holds 28 reactions and 46 genes.
The model file names no subsystems; reactions are grouped by the subsystem or pathway that their identifiers have in BiGG, VMH, KEGG or MetaCyc, so a group may be only a fragment of its pathway.

1. trans-4-Hydroxy-L-proline 2-epimerase (rxn02360_c0), EC 5.1.1.8
   trans-4-Hydroxy-L-proline ⇌ cis-4-Hydroxy-D-proline  (cytosol_0)
   Genes: fig|266.10.peg.471 or fig|266.10.peg.4658

2. Creatinine iminohydrolase (rxn02090_c0), EC 3.5.4.1, 3.5.4.21
   H2O + H+ + Creatinine ⇌ NH3 + N-Methylhydantoin  (cytosol_0)
   Genes: fig|266.10.peg.5154 or fig|266.10.peg.1693

3. 1-Pyrroline-4-hydroxy-2-carboxylate aminohydrolase (decyclizing) (rxn01635_c0), EC 3.5.4.22
   NH3 + 2,5-Dioxopentanoate → H2O + H+ + 1-Pyrroline-4-hydroxy-2-carboxylate  (cytosol_0)
   Genes: fig|266.10.peg.4650 or fig|266.10.peg.1905 or fig|266.10.peg.1687

4. gamma-glutamyl-gamma aminobutyric acid dehydrogenase (rxn05127_c0), EC 1.2.1.-
   H2O + NADP + gamma-glutamyl-gamma-butyraldehyde → NADPH + 2 H+ + gamma-Glutamyl-GABA  (cytosol_0)
   Genes: fig|266.10.peg.2539

5. 4-Guanidinobutanamide amidohydrolase (rxn02275_c0), EC 3.5.1.4
   H2O + 4-Guanidinobutanamide → NH3 + 4-Guanidinobutanoate  (cytosol_0)
   Genes: fig|266.10.peg.2293 or fig|266.10.peg.3824

6. 4-Guanidinobutanoate amidinohydrolase (rxn01462_c0), EC 3.5.3.7
   H2O + 4-Guanidinobutanoate ⇌ Urea + GABA  (cytosol_0)
   Genes: fig|266.10.peg.4011

7. L Arginine 4 aminobutanoate amidinotransferase (rxn01461_c0), EC 2.1.4.1
   L-Arginine + GABA ⇌ Ornithine + 4-Guanidinobutanoate  (cytosol_0)
   Genes: fig|266.10.peg.2384

8. N2-Acetyl-L-ornithine:L-glutamate N-acetyltransferase (rxn01636_c0), EC 2.3.1.35
   L-Glutamate + N-Acetylornithine ⇌ Ornithine + N-Acetyl-L-glutamate  (cytosol_0)
   Genes: fig|266.10.peg.2283

9. L ornithine carboxy lyase putrescine forming (rxn00470_c0), EC 4.1.1.17
   Ornithine + H+ → CO2 + Putrescine  (cytosol_0)
   Genes: fig|266.10.peg.2705 or fig|266.10.peg.3142

10. carboxyspermidine:NADP+ oxidoreductase (rxn15947_c0), EC 1.5.1.-, 1.5.1.43
   NADPH + H+ + Putrescine + L-Aspartate4-semialdehyde ⇌ (2S)-2-amino-5-[(3-aminopropyl)amino]pentanoate + H2O + NADP  (cytosol_0)

11. carboxyspermidine carboxy-lyase (spermidine-forming) (rxn15949_c0), EC 4.1.1.-, 4.1.1.96
   H+ + (2S)-2-amino-5-[(3-aminopropyl)amino]pentanoate → CO2 + Spermidine  (cytosol_0)

12. L ornithine ammonia lyase cyclizing L proline forming (rxn00471_c0), EC 4.3.1.12
   Ornithine ⇌ NH3 + L-Proline  (cytosol_0)
   Genes: fig|266.10.peg.3523 or fig|266.10.peg.1989

13. L-Proline:NADP+ 5-oxidoreductase (rxn00931_c0), EC 1.5.1.2
   NADP + L-Proline ⇌ NADPH + 2 H+ + 1-Pyrroline-5-carboxylate  (cytosol_0)
   Genes: fig|266.10.peg.382 or fig|266.10.peg.4647 or fig|266.10.peg.4972

14. L-Proline:NAD+ 5-oxidoreductase (rxn00929_c0), EC 1.5.1.2
   NAD + L-Proline ⇌ NADH + 2 H+ + 1-Pyrroline-5-carboxylate  (cytosol_0)
   Genes: fig|266.10.peg.4972 or fig|266.10.peg.4647 or fig|266.10.peg.382

15. proline racemase (rxn00933_c0), EC 5.1.1.4
   L-Proline ⇌ D-Proline  (cytosol_0)
   Genes: fig|266.10.peg.4658 or fig|266.10.peg.471

16. Carbamoyl-phosphate:L-ornithine carbamoyltransferase (rxn01019_c0), EC 2.1.3.3
   Ornithine + Carbamoylphosphate → Phosphate + H+ + Citrulline  (cytosol_0)
   Genes: fig|266.10.peg.2684

17. L-Arginine amidinohydrolase (rxn00394_c0), EC 3.5.3.1
   H2O + L-Arginine → Ornithine + Urea  (cytosol_0)
   Genes: fig|266.10.peg.2676 or fig|266.10.peg.351

18. carbamoyl-phosphate:N2-acetyl-L-ornithine carbamoyltransferase (rxn05012_c0), EC 2.1.3.9
   Carbamoylphosphate + N-Acetylornithine → Phosphate + H+ + N-Acetyl-L-citrulline  (cytosol_0)
   Genes: fig|266.10.peg.3127 or fig|266.10.peg.4053

19. 4-Aminobutyraldehyde:NAD+ oxidoreductase (rxn01459_c0), EC 1.2.1.3
   H2O + NADP + 4-Aminobutanal → NADPH + 2 H+ + GABA  (cytosol_0)
   Genes: fig|266.10.peg.1645 or fig|266.10.peg.1162 or fig|266.10.peg.4766 or fig|266.10.peg.4578 or fig|266.10.peg.1969 or fig|266.10.peg.157 or fig|266.10.peg.4902 or fig|266.10.peg.3242 or fig|266.10.peg.3106 or fig|266.10.peg.3490 or fig|266.10.peg.2948 or fig|266.10.peg.3311 or fig|266.10.peg.3341 or fig|266.10.peg.5146

20. 4-aminobutanal:NAD+ 1-oxidoreductase (rxn01851_c0), EC 1.2.1.-, 1.2.1.19, 1.2.1.3
   H2O + NAD + 4-Aminobutanal → NADH + 2 H+ + GABA  (cytosol_0)
   Genes: fig|266.10.peg.3106 or fig|266.10.peg.4902 or fig|266.10.peg.3242 or fig|266.10.peg.157 or fig|266.10.peg.4766 or fig|266.10.peg.1969 or fig|266.10.peg.4578 or fig|266.10.peg.1645 or fig|266.10.peg.1162 or fig|266.10.peg.5146 or fig|266.10.peg.3341 or fig|266.10.peg.3311 or fig|266.10.peg.2948 or fig|266.10.peg.3490 or fig|266.10.peg.2539

21. rxn05126 (rxn05126_c0), EC 1.2.1.-
   H2O + NAD + gamma-glutamyl-gamma-butyraldehyde → NADH + 2 H+ + gamma-Glutamyl-GABA  (cytosol_0)
   Genes: fig|266.10.peg.2539

22. N acetyl L glutamate 5 semialdehyde NADP plus 5 oxidoreductase phosphrylating (rxn02465_c0), EC 1.2.1.38
   NADPH + H+ + n-acetylglutamyl-phosphate → NADP + Phosphate + 2-Acetamido-5-oxopentanoate  (cytosol_0)
   Genes: fig|266.10.peg.3943

23. Urea-1-carboxylate amidohydrolase (rxn00002_c0), EC 3.5.1.54
   H2O + 3 H+ + Allophanate → 2 CO2 + 2 NH3  (cytosol_0)
   Genes: (fig|266.10.peg.3054 or fig|266.10.peg.4443) and (fig|266.10.peg.4442 or fig|266.10.peg.3054)

24. ATP:L-glutamate 5-phosphotransferase (rxn00179_c0), EC 2.7.2.11
   ATP + L-Glutamate ⇌ ADP + L-Glutamyl 5-phosphate  (cytosol_0)
   Genes: fig|266.10.peg.2139

25. L glutamate 5 semialdehyde NADP plus 5 oxidoreductase phosphorylating (rxn02373_c0), EC 1.2.1.41
   NADPH + H+ + L-Glutamyl 5-phosphate → NADP + Phosphate + L-Glutamate5-semialdehyde  (cytosol_0)
   Genes: fig|266.10.peg.3661

26. L-glutamate 5-semialdehyde dehydratase (spontaneous) (rxn02374_c0)
   L-Glutamate5-semialdehyde → H2O + H+ + 1-Pyrroline-5-carboxylate  (cytosol_0)
   Genes: unknown gene

27. L-Glutamate 5-semialdehyde:NAD+ oxidoreductase (rxn00183_c0), EC 1.2.1.88, 1.5.1.12
   H2O + NAD + L-Glutamate5-semialdehyde → NADH + L-Glutamate + 2 H+  (cytosol_0)
   Genes: fig|266.10.peg.4395

28. Acetyl-CoA:L-glutamate N-acetyltransferase (rxn00192_c0), EC 2.3.1.1
   Acetyl-CoA + L-Glutamate → CoA + H+ + N-Acetyl-L-glutamate  (cytosol_0)
   Genes: fig|266.10.peg.2283